KBase model GCF_000214355.1: Lipopolysaccharide Biosynthesis / Recycling
Organism: Leadbettera azotonutricia ZAS-9
10 reactions.
The model file names no subsystems; reactions are grouped by the subsystem or pathway that their identifiers have in BiGG, VMH, KEGG or MetaCyc, so a group may be only a fragment of its pathway.

1. LPS heptose kinase I (LPS core synthesis) (rxn08708_c0)
   ATP + heptosyl-heptosyl-kdo2-lipidA → ADP + 4 H+ + phospho-heptosyl-heptosyl-kdo2-lipidA  (cytosol)

2. heptosyltransferase III (LPS core synthesis) (rxn08712_c0)
   ADP-L-glycero-D-manno-heptose + phospho-heptosyl-heptosyl-kdo2-lipidA → ADP + heptosyl-phospho-heptosyl-heptosyl-kdo2-lipidA  (cytosol)

3. LPS heptose kinase II (LPS core synthesis) (rxn08709_c0)
   ATP + heptosyl-phospho-heptosyl-heptosyl-kdo2-lipidA → ADP + H+ + phospho-heptosyl-phospho-heptosyl-heptosyl-kdo2-lipidA  (cytosol)

4. 3-deoxy-D-manno-octulosonic acid transferase III (LPS core biosynthesis) (rxn08954_c0)
   CMP-KDO + phospho-heptosyl-phospho-heptosyl-heptosyl-kdo2-lipidA → CMP + H+ + kdo-phospho-heptosyl-phospho-heptosyl-heptosyl-kdo2-lipidA  (cytosol)

5. rhamnosyltransferase I (LPS core biosynthesis) (rxn09225_c0)
   4 H+ + dTDP-rhamnose + kdo-phospho-heptosyl-phospho-heptosyl-heptosyl-kdo2-lipidA → dTDP + inner core oligosaccharide lipid A  (cytosol)

6. glucosyltransferase I (LPS core synthesis) (rxn08618_c0)
   UDP-glucose + inner core oligosaccharide lipid A → UDP + 4 H+ + glucosyl-inner core oligosaccharide lipid A  (cytosol)

7. galactosyltransferase I (LPS core synthesis) (rxn08583_c0)
   UDP-glucose + glucosyl-inner core oligosaccharide lipid A → UDP + galactosyl-glucosyl-inner core oligosaccharide lipid A  (cytosol)

8. glucosyltransferase II (LPS core synthesis) (rxn08619_c0)
   UDP-glucose + galactosyl-glucosyl-inner core oligosaccharide lipid A → UDP + glucosyl-galactosyl-glucosyl-inner core oligosaccharide lipid A  (cytosol)

9. glucosyltransferase III (LPS core synthesis) (rxn08620_c0)
   UDP-glucose + glucosyl-galactosyl-glucosyl-inner core oligosaccharide lipid A → UDP + glucosyl-glucosyl-galactosyl-glucosyl-inner core oligosaccharide lipid A  (cytosol)

10. heptosyltransferase IV (LPS core synthesis) (rxn08713_c0)
   ADP-L-glycero-D-manno-heptose + glucosyl-glucosyl-galactosyl-glucosyl-inner core oligosaccharide lipid A → ADP + core oligosaccharide lipid A  (cytosol)